ubiquinol-8 biosynthesis (eukaryotic) in Roseburia sp. CAG:380
Subsystem of 1262946.0 (lanl/friendlyNets), a genome-scale metabolic model of Roseburia sp. CAG:380. It holds 3 reactions.
The model file names no subsystems; reactions are grouped by the subsystem or pathway that their identifiers have in BiGG, VMH, KEGG or MetaCyc, so a group may be only a fragment of its pathway.

reaction | equation | compartment | EC | gene rule | PMID
RXN-9277 | NADPH + O2 + H+ + 3-Octaprenyl-4-hydroxybenzoate → 3,4-dihydroxy-5-all-trans-octaprenylbenzoate + H2O + NADP | cytosol | 1.14.13.- | - | -
3-octaprenyl-4,5-dihydroxybenzoate methyltransferase | S-Adenosyl-L-methionine + 3,4-dihydroxy-5-all-trans-octaprenylbenzoate → S-Adenosyl-homocysteine + H+ + 3-(3,7,11,15,19,23-octamethyltetracosa-2,6,10,14,18,22-hexaenyl) -4-hydroxy-5-methoxy-benzoic acid | cytosol | 2.1.1.114 | - | -
RXN-9283 | 3-(3,7,11,15,19,23-octamethyltetracosa-2,6,10,14,18,22-hexaenyl) -4-hydroxy-5-methoxy-benzoic acid + H+ → CO2 + 2-Octaprenyl-6-methoxyphenol | cytosol | 4.1.1.- | - | -